P3_A3 (Mvgnu/glyclact): Iron uptake and metabolism
Organism: an organism or community that the file does not name
9 reactions and 2 genes.
The model file names no subsystems; reactions are grouped by the subsystem or pathway that their identifiers have in BiGG, VMH, KEGG or MetaCyc, so a group may be only a fragment of its pathway.

1. L Aspartate 3 hydroxylase
   2-Oxoglutarate + L-Aspartate + O2 -> Erythro 3 HydroxyL aspartate + CO2 + Succinate  (cytosol)

2. Ferribactin synthase  P putida specific
   L-2,4-Diaminobutanoate + Erythro 3 HydroxyL aspartate + L-Aspartate + Glycine + N5 hydroxyL ornithine + Ornithine + L-Serine + H+ -> Ferribactin Pputida KT2440 specific + 6 H2O  (cytosol)

3. Iron transport from ferric dicitrate via ABC system  periplasm
   ATP [cytosol] + Fe(III)dicitrate [periplasm] + H2O [cytosol] -> ADP [cytosol] + Fe(III)dicitrate [cytosol] + H+ [cytosol] + Phosphate [cytosol]
   Genes: AGLDBDBL_02319

4. Ferric dicitrate reductase  fmn
   2 Fe(III)dicitrate + Reduced FMN -> 4 Citrate + 2 Fe2+ + FMN C17H19N4O9P + 2 H+  (cytosol)

5. L ornithine 5 monooxygenase
   NADH + O2 + Ornithine -> H2O + N5 hydroxyL ornithine + NAD+  (cytosol)

6. Pyoverdine maduration I
   Ferribactin Pputida KT2440 specific -> Pyoverdine precursor I  (periplasm)

7. Pyoverdine maduration 2
   Pyoverdine precursor I -> Pyoverdine P putida specific  (periplasm)

8. Pyoverdine export system
   ATP [cytosol] + H2O [cytosol] + Pyoverdine P putida specific [periplasm] -> ADP [cytosol] + H+ [cytosol] + Phosphate [cytosol] + Pyoverdine P putida specific [extracellular space]
   Genes: AGLDBDBL_01161

9. Ferripyoverdine complex formation  P putida KT2440 specific
   Iron (Fe3+) + Pyoverdine P putida specific <-> Ferrypyoverdine P putida KT2440 specific  (extracellular space)
   Genes: none (spontaneous)